# Metabolic pathways - Thermosipho sp. 1070 (part 4 of 4)
KEGG pathway ther01100
Organism: Thermosipho sp. 1070 (Prokaryotes > Bacteria > Thermotogota > Thermosipho)
The steps and any description are KEGG's general ones. This genome's genes are matched to them by orthology.

Further reactions:
UMP <=> Uridine. UTP + Uridine <=> UDP + UMP (R00967). Catalysed by uridine kinase: Y592_00260, Y592_07655.
UMP <=> Uridine. GTP + Uridine <=> GDP + UMP (R00968, EC 2.7.1.48). Catalysed by uridine kinase: Y592_00260, Y592_07655.
UMP <=> Uridine. ITP + Uridine <=> IDP + UMP (R00970). Catalysed by uridine kinase: Y592_00260, Y592_07655.
UMP <=> Uridine. dGTP + Uridine <=> dGDP + UMP (R01880). Catalysed by uridine kinase: Y592_00260, Y592_07655.
UMP <=> Uridine. dTTP + Uridine <=> dTDP + UMP (R02097). Catalysed by uridine kinase: Y592_00260, Y592_07655.
UMP <=> Uridine. dCTP + Uridine <=> dCDP + UMP (R02327). Catalysed by uridine kinase: Y592_00260, Y592_07655.
UMP <=> Uridine. dUTP + Uridine <=> dUDP + UMP (R02332). Catalysed by uridine kinase: Y592_00260, Y592_07655.
Thiamin diphosphate <=> Thiamin monophosphate. Thiamin diphosphate + H2O <=> Thiamin monophosphate + Orthophosphate (R00615, EC 3.6.1.-). Catalysed by ribosome biogenesis GTPase / thiamine phosphate phosphatase: Y592_08135.
Thiamin diphosphate <=> Thiamin triphosphate. Thiamin diphosphate + ADP <=> Thiamin triphosphate + AMP (R11319, EC 2.7.4.3). Catalysed by adenylate kinase: Y592_05700.
Inositol 1-phosphate <=> myo-Inositol. Inositol 1-phosphate + H2O <=> myo-Inositol + Orthophosphate (R01185, EC 3.1.3.25). Catalysed by myo-inositol-1(or 4)-monophosphatase: Y592_06755.
meso-2,6-Diaminoheptanedioate <=> UDP-N-acetylmuramoyl-L-alanyl-gamma-D-glutamyl-meso-2,6-diaminopimelate. ATP + UDP-N-acetylmuramoyl-L-alanyl-D-glutamate + meso-2,6-Diaminoheptanedioate <=> ADP + Orthophosphate + UDP-N-acetylmuramoyl-L-alanyl-gamma-D-glutamyl-meso-2,6-diaminopimelate (R02788, EC 6.3.2.13). Catalysed by UDP-N-acetylmuramoyl-L-alanyl-D-glutamate--2,6-diaminopimelate ligase: Y592_03945.
UDP-N-acetylmuramoyl-L-alanyl-gamma-D-glutamyl-meso-2,6-diaminopimelate <=> UDP-N-acetylmuramoyl-L-alanyl-D-glutamyl-6-carboxy-L-lysyl-D-alanyl-D-alanine. ATP + UDP-N-acetylmuramoyl-L-alanyl-gamma-D-glutamyl-meso-2,6-diaminopimelate + D-Alanyl-D-alanine <=> ADP + Orthophosphate + UDP-N-acetylmuramoyl-L-alanyl-D-glutamyl-6-carboxy-L-lysyl-D-alanyl-D-alanine (R04617, EC 6.3.2.10). Catalysed by UDP-N-acetylmuramoyl-tripeptide--D-alanyl-D-alanine ligase: Y592_03210.
UDP-N-acetylmuramoyl-L-alanyl-D-glutamyl-6-carboxy-L-lysyl-D-alanyl-D-alanine <=> Undecaprenyl-diphospho-N-acetylmuramoyl-L-alanyl-D-glutamyl-meso-2,6-diaminopimeloyl-D-alanyl-D-alanine. UDP-N-acetylmuramoyl-L-alanyl-D-glutamyl-6-carboxy-L-lysyl-D-alanyl-D-alanine + di-trans,poly-cis-Undecaprenyl phosphate <=> UMP + Undecaprenyl-diphospho-N-acetylmuramoyl-L-alanyl-D-glutamyl-meso-2,6-diaminopimeloyl-D-alanyl-D-alanine (R05630, EC 2.7.8.13). Catalysed by phospho-N-acetylmuramoyl-pentapeptide-transferase: mraY (Y592_03955).
Undecaprenyl-diphospho-N-acetylmuramoyl-L-alanyl-D-glutamyl-meso-2,6-diaminopimeloyl-D-alanyl-D-alanine <=> Undecaprenyl-diphospho-N-acetylmuramoyl-(N-acetylglucosamine)-L-alanyl-D-glutamyl-meso-2,6-diaminopimeloyl-D-alanyl-D-alanine. Undecaprenyl-diphospho-N-acetylmuramoyl-L-alanyl-D-glutamyl-meso-2,6-diaminopimeloyl-D-alanyl-D-alanine + UDP-N-acetyl-alpha-D-glucosamine <=> Undecaprenyl-diphospho-N-acetylmuramoyl-(N-acetylglucosamine)-L-alanyl-D-glutamyl-meso-2,6-diaminopimeloyl-D-alanyl-D-alanine + UDP (R05032, EC 2.4.1.227). Catalysed by UDP-N-acetylglucosamine--N-acetylmuramyl-(pentapeptide) pyrophosphoryl-undecaprenol N-acetylglucosamine transferase: Y592_05285.
UDP-glucose <=> D-Glucose 1-phosphate. UDP-glucose + H2O <=> UMP + D-Glucose 1-phosphate (R00287, EC 3.6.1.9). Catalysed by nucleoside triphosphate diphosphatase: mazG.
Sucrose <=> D-Glucose + D-Fructose. Sucrose + H2O <=> D-Fructose + D-Glucose (R00801, EC 3.2.1.20). Catalysed by alpha-glucosidase: Y592_08865.
D-Glucose + ADP-glucose <=> alpha,alpha-Trehalose. ADP-glucose + D-Glucose <=> alpha,alpha-Trehalose + ADP (R08946, EC 2.4.1.245). Catalysed by trehalose synthase: Y592_00670.
Cellobiose <=> D-Glucose. Cellobiose + H2O <=> 2 D-Glucose (R00306, EC 3.2.1.21). Catalysed by beta-glucosidase: Y592_08995.
Cellulose <=> Cellodextrin. Cellulose + H2O <=> Cellulose + Cellodextrin (R11307, EC 3.2.1.4). Catalysed by endoglucanase: Y592_01655.
Cellodextrin <=> Cellobiose. Cellodextrin + (n-2) H2O <=> (n-2) D-Glucose + Cellobiose (R02887, EC 3.2.1.21). Catalysed by beta-glucosidase: Y592_08995.
Cellodextrin <=> Cellobiose (R11308, EC 3.2.1.4). Catalysed by endoglucanase: Y592_01655.
beta-D-Glucoside <=> D-Glucose. beta-D-Glucoside + H2O <=> D-Glucose + ROH (R03527, EC 3.2.1.21). Catalysed by beta-glucosidase: Y592_08995.
UDP-glucose <=> alpha,alpha-Trehalose. UDP-glucose + D-Glucose <=> alpha,alpha-Trehalose + UDP (R11306, EC 2.4.1.245). Catalysed by trehalose synthase: Y592_00670.
(Indol-3-yl)acetamide <=> Indole-3-acetate. (Indol-3-yl)acetamide + H2O <=> Indole-3-acetate + Ammonia (R03096, EC 3.5.1.4). Catalysed by amidase: Y592_00650.
Nicotinate D-ribonucleotide <=> Nicotinate. Nicotinate D-ribonucleotide + Diphosphate + ADP + Orthophosphate <=> Nicotinate + 5-Phospho-alpha-D-ribose 1-diphosphate + ATP + H2O + H+ (R01724, EC 6.3.4.21). Catalysed by nicotinate phosphoribosyltransferase: Y592_00975.
Nicotinate <=> Nicotinamide. Nicotinamide + H2O <=> Nicotinate + Ammonia (R01268, EC 3.5.1.19). Catalysed by nicotinamidase/pyrazinamidase: Y592_01555.
Nicotinate D-ribonucleotide <=> Deamino-NAD+. Deamino-NAD+ + H2O <=> AMP + Nicotinate D-ribonucleotide (R03004, EC 3.6.1.9). Catalysed by nucleoside triphosphate diphosphatase: mazG.
Nicotinate D-ribonucleotide <=> Nicotinate D-ribonucleoside. Nicotinate D-ribonucleotide + H2O <=> Nicotinate D-ribonucleoside + Orthophosphate (R03346, EC 3.1.3.5). Catalysed by 5'/3'-nucleotidase: Y592_04430; 5'-nucleotidase / UDP-sugar diphosphatase: Y592_01815.
Nicotinate D-ribonucleoside <=> Nicotinate. Nicotinate D-ribonucleoside + Orthophosphate <=> Nicotinate + alpha-D-Ribose 1-phosphate + H+ (R02295, EC 2.4.2.1). Catalysed by purine-nucleoside phosphorylase: Y592_04510, Y592_08240.
NAD+ <=> NADP+. ATP + NAD+ <=> ADP + NADP+ (R00104, EC 2.7.1.23). Catalysed by NAD+ kinase: pnk (Y592_08315).
NAD+ <=> Nicotinamide. NAD+ + Histone N6-acetyl-L-lysine + H2O <=> Nicotinamide + Histone-L-lysine + O-Acetyl-ADP-ribose + H+ (R10633, EC 2.3.1.286). Catalysed by NAD-dependent protein deacetylase/lipoamidase: Y592_01110.
NAD+ <=> Nicotinamide. NAD+ + Protein N6-acetyl-L-lysine + H2O <=> Nicotinamide + Protein lysine + O-Acetyl-ADP-ribose + H+ (R10634, EC 2.3.1.286). Catalysed by NAD-dependent protein deacetylase/lipoamidase: Y592_01110.
dGDP <=> dGTP. dGTP + Pyruvate <=> dGDP + Phosphoenolpyruvate (R01858, EC 2.7.1.40). Catalysed by pyruvate kinase: Y592_05540.
dGDP <=> dGMP. ATP + dGMP <=> ADP + dGDP (R02090, EC 2.7.4.8). Catalysed by guanylate kinase: Y592_01670.
dCDP <=> dCMP. ATP + dCMP <=> ADP + dCDP (R01665, EC 2.7.4.25). Catalysed by CMP/dCMP kinase: Y592_08915.
L-Alanine <=> D-Alanine (R00401, EC 5.1.1.1). Catalysed by alanine racemase: Y592_05930.
4-Guanidinobutanamide <=> 4-Guanidinobutanoate. 4-Guanidinobutanamide + H2O <=> 4-Guanidinobutanoate + Ammonia (R03180, EC 3.5.1.4). Catalysed by amidase: Y592_00650.
Indole <=> L-Tryptophan. L-Serine + Indole <=> L-Tryptophan + H2O (R00674, EC 4.2.1.20). Catalysed by tryptophan synthase beta chain: Y592_04675.
O-Phospho-L-serine <=> L-Cysteine. O-Phospho-L-serine + Hydrogen sulfide <=> L-Cysteine + Orthophosphate (R07274, EC 2.5.1.47). Catalysed by cysteine synthase: Y592_00080, Y592_07060.
Thymine <=> Thymidine. Thymidine + Orthophosphate <=> Thymine + 2-Deoxy-D-ribose 1-phosphate (R01570, EC 2.4.2.2). Catalysed by pyrimidine-nucleoside phosphorylase: Y592_00760.
Thymidine <=> dTMP. ATP + Thymidine <=> ADP + dTMP (R01567, EC 2.7.1.21). Catalysed by thymidine kinase: Y592_06910.
dTTP <=> dTMP. dTTP + H2O <=> dTMP + Diphosphate (R11323, EC 3.6.1.9, 3.6.1.-). Catalysed by nucleoside triphosphate diphosphatase: mazG; nucleoside triphosphate pyrophosphatase: Y592_02200.
Thymidine <=> dTMP. dTMP + H2O <=> Thymidine + Orthophosphate (R01569, EC 3.1.3.5). Catalysed by 5'/3'-nucleotidase: Y592_04430; 5'-nucleotidase / UDP-sugar diphosphatase: Y592_01815.
Biotin <=> Biotinyl-5'-AMP. ATP + Biotin <=> Diphosphate + Biotinyl-5'-AMP (R01074, EC 6.3.4.15). Catalysed by BirA family transcriptional regulator, biotin operon repressor / biotin---[acetyl-CoA-carboxylase] ligase: Y592_08840.
Biotinyl-5'-AMP <=> Holo-[carboxylase]. Biotinyl-5'-AMP + Apo-[carboxylase] <=> AMP + Holo-[carboxylase] (R05145, EC 6.3.4.15). Catalysed by BirA family transcriptional regulator, biotin operon repressor / biotin---[acetyl-CoA-carboxylase] ligase: Y592_08840.
Starch <=> Dextrin. Starch <=> Dextrin + Maltose (R02112, EC 3.2.1.1, 3.2.1.133). Catalysed by alpha-amylase: Y592_04650, Y592_04815; cyclomaltodextrinase / maltogenic alpha-amylase / neopullulanase: Y592_08475.
Cyclomaltodextrin <=> Maltodextrin. Cyclomaltodextrin + H2O <=> Maltodextrin (R03122, EC 3.2.1.54). Catalysed by cyclomaltodextrinase / maltogenic alpha-amylase / neopullulanase: Y592_08475.
Maltodextrin <=> Maltose. Maltodextrin + H2O <=> Maltose (R11262, EC 3.2.1.1, 3.2.1.133). Catalysed by alpha-amylase: Y592_04650, Y592_04815; cyclomaltodextrinase / maltogenic alpha-amylase / neopullulanase: Y592_08475.
Maltose <=> D-Glucose. Maltose + H2O <=> 2 D-Glucose (R00028, EC 3.2.1.20). Catalysed by alpha-glucosidase: Y592_08865.
S-Adenosyl-L-homocysteine <=> S-Inosyl-L-homocysteine. S-Adenosyl-L-homocysteine + H2O <=> S-Inosyl-L-homocysteine + Ammonia (R00193, EC 3.5.4.28). Catalysed by 5-methylthioadenosine/S-adenosylhomocysteine deaminase: Y592_08550.
Tetrahydrobiopterin <=> 7,8-Dihydrobiopterin. Tetrahydrobiopterin + NADP+ <=> 7,8-Dihydrobiopterin + NADPH + H+ (R11765, EC 1.5.1.3). Catalysed by dihydrofolate reductase: Y592_03885.
Naringenin <=> Naringenin 7-O-beta-D-glucoside. Naringenin 7-O-beta-D-glucoside + H2O <=> Naringenin + beta-D-Glucose (R13081, EC 3.2.1.21). Catalysed by beta-glucosidase: Y592_08995.
(S)-4-Hydroxymandelonitrile <=> Dhurrin. Dhurrin + H2O <=> (S)-4-Hydroxymandelonitrile + beta-D-Glucose (R10035, EC 3.2.1.21). Catalysed by beta-glucosidase: Y592_08995.
Molybdoenzyme molybdenum cofactor <=> Cytidylyl molybdenum cofactor. Molybdoenzyme molybdenum cofactor + CTP <=> Cytidylyl molybdenum cofactor + Diphosphate (R11582, EC 2.7.7.76). Catalysed by molybdenum cofactor cytidylyltransferase: Y592_07005.
Propanoate <=> Propanoyl phosphate. ATP + Propanoate <=> ADP + Propanoyl phosphate (R01353, EC 2.7.2.1). Catalysed by acetate kinase: Y592_07200.
D-Tagatose 6-phosphate <=> D-Tagatose 1,6-bisphosphate. D-Tagatose 6-phosphate + ATP <=> D-Tagatose 1,6-bisphosphate + ADP (R03236, EC 2.7.1.11). Catalysed by 6-phosphofructokinase 1: Y592_08785; 6-phosphofructokinase 2: Y592_00730; ATP-dependent phosphofructokinase / diphosphate-dependent phosphofructokinase: Y592_01055, Y592_05095.
D-Tagatose 6-phosphate <=> D-Tagatose 1,6-bisphosphate. CTP + D-Tagatose 6-phosphate <=> CDP + D-Tagatose 1,6-bisphosphate (R03237, EC 2.7.1.11). Catalysed by 6-phosphofructokinase 1: Y592_08785; 6-phosphofructokinase 2: Y592_00730.
D-Tagatose 6-phosphate <=> D-Tagatose 1,6-bisphosphate. UTP + D-Tagatose 6-phosphate <=> UDP + D-Tagatose 1,6-bisphosphate (R03238, EC 2.7.1.11). Catalysed by 6-phosphofructokinase 1: Y592_08785; 6-phosphofructokinase 2: Y592_00730.
D-Tagatose 6-phosphate <=> D-Tagatose 1,6-bisphosphate. ITP + D-Tagatose 6-phosphate <=> IDP + D-Tagatose 1,6-bisphosphate (R03239, EC 2.7.1.11). Catalysed by 6-phosphofructokinase 1: Y592_08785; 6-phosphofructokinase 2: Y592_00730.
myo-Inositol 4-phosphate <=> myo-Inositol. myo-Inositol 4-phosphate + H2O <=> myo-Inositol + Orthophosphate (R01186, EC 3.1.3.25). Catalysed by myo-inositol-1(or 4)-monophosphatase: Y592_06755.
3'-Phosphoadenylyl sulfate <=> Adenylyl sulfate. 3'-Phosphoadenylyl sulfate + H2O <=> Adenylyl sulfate + Orthophosphate (R00508, EC 3.1.3.7). Catalysed by bifunctional oligoribonuclease and PAP phosphatase NrnA: Y592_08245.
Raffinose <=> Sucrose. Raffinose + H2O <=> D-Galactose + Sucrose (R01103, EC 3.2.1.22). Catalysed by alpha-galactosidase: Y592_04745.
Melibiose <=> D-Glucose. Melibiose + H2O <=> D-Galactose + D-Glucose (R01101, EC 3.2.1.22). Catalysed by alpha-galactosidase: Y592_04745.
D-Gal alpha 1->6D-Gal alpha 1->6D-Glucose <=> D-Galactose. D-Gal alpha 1->6D-Gal alpha 1->6D-Glucose + H2O <=> D-Galactose + Melibiose (R05549, EC 3.2.1.22). Catalysed by alpha-galactosidase: Y592_04745.
Raffinose <=> Stachyose. Stachyose + H2O <=> Raffinose + D-Galactose (R03634, EC 3.2.1.22). Catalysed by alpha-galactosidase: Y592_04745.
sn-Glycerol 3-phosphate <=> Glycerone phosphate. sn-Glycerol 3-phosphate + NAD+ <=> Glycerone phosphate + NADH + H+ (R00842, EC 1.1.1.94). Catalysed by glycerol-3-phosphate dehydrogenase (NAD(P)+): gpsA (Y592_00380).
sn-Glycerol 3-phosphate <=> Glycerone phosphate. sn-Glycerol 3-phosphate + NADP+ <=> Glycerone phosphate + NADPH + H+ (R00844, EC 1.1.1.94). Catalysed by glycerol-3-phosphate dehydrogenase (NAD(P)+): gpsA.
sn-Glycerol 3-phosphate <=> Glycerol. ATP + Glycerol <=> ADP + sn-Glycerol 3-phosphate (R00847, EC 2.7.1.30). Catalysed by glycerol kinase: glpK (Y592_03690).
sn-Glycerol 3-phosphate <=> Glycerone phosphate. sn-Glycerol 3-phosphate + FAD <=> Glycerone phosphate + FADH2 (R00848, EC 1.1.5.3). Catalysed by glycerol-3-phosphate dehydrogenase: Y592_03705.
sn-Glycerol 3-phosphate <=> 1-Acyl-sn-glycerol 3-phosphate. Acyl phosphate + sn-Glycerol 3-phosphate <=> 1-Acyl-sn-glycerol 3-phosphate + Orthophosphate (R12241, EC 2.3.1.275). Catalysed by acyl phosphate:glycerol-3-phosphate acyltransferase: Y592_05060.
[Glycine cleavage system H]-N6-octanoyl-L-lysine <=> Dihydrolipoylprotein (R12691). Catalysed by lipoyl synthase: Y592_06610; lipoyl synthase: Y592_01300.
N-Acetyl-D-glucosamine 6-phosphate <=> D-Glucosamine 6-phosphate. N-Acetyl-D-glucosamine 6-phosphate + H2O <=> D-Glucosamine 6-phosphate + Acetate (R02059, EC 3.5.1.25). Catalysed by N-acetylglucosamine-6-phosphate deacetylase: Y592_04895.
Lactosylceramide <=> Globotriaosylceramide. H2O + Globotriaosylceramide <=> D-Galactose + Lactosylceramide (R05961, EC 3.2.1.22). Catalysed by alpha-galactosidase: Y592_04745.
Globotriaosylceramide <=> Globoside. H2O + Globoside <=> N-Acetyl-D-galactosamine + Globotriaosylceramide (R05963, EC 3.2.1.52). Catalysed by hexosaminidase: Y592_07050.
GM3 <=> GM2. GM2 + H2O <=> GM3 + N-Acetyl-D-galactosamine (R06004, EC 3.2.1.52). Catalysed by hexosaminidase: Y592_07050.
CDP-diacylglycerol <=> Phosphatidylglycerophosphate. CDP-diacylglycerol + sn-Glycerol 3-phosphate <=> CMP + Phosphatidylglycerophosphate (R01801, EC 2.7.8.5). Catalysed by CDP-diacylglycerol---glycerol-3-phosphate 3-phosphatidyltransferase: Y592_06670.
Phosphatidylglycerophosphate <=> Phosphatidylglycerol. Phosphatidylglycerophosphate + H2O <=> Phosphatidylglycerol + Orthophosphate (R02029, EC 3.1.3.27). Catalysed by phosphatidylglycerophosphatase: Y592_07785.
D-Glucose 6-phosphate <=> D-Glucose. ATP + D-Glucose <=> ADP + D-Glucose 6-phosphate (R00299, EC 2.7.1.2). Catalysed by glucokinase: Y592_06605.
D-Glucose 6-phosphate <=> D-Fructose 6-phosphate (R00771, EC 5.3.1.9). Catalysed by glucose-6-phosphate isomerase: Y592_00775.
D-Ornithine <=> (2R,4S)-2,4-Diaminopentanoate (R02461, EC 5.4.3.5). Catalysed by D-ornithine 4,5-aminomutase subunit beta: Y592_05365; D-ornithine 4,5-aminomutase subunit alpha: Y592_05360.
(2R,4S)-2,4-Diaminopentanoate <=> 2-Amino-4-oxopentanoic acid. (2R,4S)-2,4-Diaminopentanoate + H2O + NAD+ <=> 2-Amino-4-oxopentanoic acid + Ammonia + NADH + H+ (R04200, EC 1.4.1.12, 1.4.1.26). Catalysed by 2,4-diaminopentanoate dehydrogenase: Y592_05345.
(2R,4S)-2,4-Diaminopentanoate <=> 2-Amino-4-oxopentanoic acid. (2R,4S)-2,4-Diaminopentanoate + NADP+ + H2O <=> 2-Amino-4-oxopentanoic acid + NADPH + Ammonia + H+ (R04201, EC 1.4.1.12). Catalysed by 2,4-diaminopentanoate dehydrogenase: Y592_05345.
Lactosylceramide sulfate <=> Gangliotriaosylceramide-II3 sulfate. Gangliotriaosylceramide-II3 sulfate + H2O <=> Lactosylceramide sulfate + N-Acetyl-D-galactosamine (R12963, EC 3.2.1.52). Catalysed by hexosaminidase: Y592_07050.
L-Fuculose 1-phosphate <=> Glycerone phosphate. L-Fuculose 1-phosphate <=> Glycerone phosphate + (S)-Lactaldehyde (R02262, EC 4.1.2.17). Catalysed by L-fuculose-phosphate aldolase: Y592_00855.
Nitroalkane <=> Nitrite. Ethylnitronate + Oxygen + Reduced FMN <=> Acetaldehyde + Nitrite + FMN + H2O (R00025, EC 1.13.12.16). Catalysed by nitronate monooxygenase: Y592_04960.
L-Asparagine <=> L-Aspartate. L-Asparagine + H2O <=> L-Aspartate + Ammonia (R00485, EC 3.5.1.1). Catalysed by L-asparaginase: Y592_05245.
ITP <=> IMP. ITP + H2O <=> IMP + Diphosphate (R00720, EC 3.6.1.66). Catalysed by XTP/dITP diphosphohydrolase: Y592_02060; nucleoside triphosphate diphosphatase: mazG.
ITP <=> IDP. ATP + IDP <=> ADP + ITP (R00722, EC 2.7.4.6). Catalysed by nucleoside-diphosphate kinase: Y592_03315.
Sucrose 6'-phosphate <=> UDP-glucose. UDP-glucose + D-Fructose 6-phosphate <=> UDP + Sucrose 6'-phosphate (R00766, EC 2.4.1.14). Catalysed by sucrose-phosphate synthase: Y592_06205.
D-Ribose <=> D-Ribose 5-phosphate. ATP + D-Ribose <=> ADP + D-Ribose 5-phosphate (R01051, EC 2.7.1.15). Catalysed by ribokinase: Y592_03540.
ADP-ribose <=> D-Ribose 5-phosphate. ADP-ribose + H2O <=> AMP + D-Ribose 5-phosphate (R01054, EC 3.6.1.13, 3.6.1.-). Catalysed by ADP-ribose diphosphatase: Y592_06325.
Butanoylphosphate <=> Butanoyl-CoA. Butanoyl-CoA + Orthophosphate <=> CoA + Butanoylphosphate (R01174, EC 2.3.1.19). Catalysed by phosphate butyryltransferase: Y592_01715.
Cob(I)alamin <=> Cobamide coenzyme. ATP + Cob(I)alamin <=> Triphosphate + Cobamide coenzyme (R01492, EC 2.5.1.17). Catalysed by cob(I)alamin adenosyltransferase: Y592_00320; cob(I)alamin adenosyltransferase: Y592_05160.
Deoxycytidine <=> dCMP. dCMP + H2O <=> Deoxycytidine + Orthophosphate (R01664, EC 3.1.3.5). Catalysed by 5'/3'-nucleotidase: Y592_04430; 5'-nucleotidase / UDP-sugar diphosphatase: Y592_01815.
Butanoylphosphate <=> Butanoic acid. ATP + Butanoic acid <=> ADP + Butanoylphosphate (R01688, EC 2.7.2.7). Catalysed by butyrate kinase: Y592_01710, Y592_01720.
Butanoic acid <=> Butanoyl-CoA. Butanoyl-CoA + Acetate <=> Butanoic acid + Acetyl-CoA (R01179, EC 2.8.3.8). Catalysed by acetate CoA/acetoacetate CoA-transferase alpha subunit: Y592_06585; acetate CoA/acetoacetate CoA-transferase beta subunit: Y592_06580.
(R)-S-Lactoylglutathione <=> (R)-Lactate. (R)-S-Lactoylglutathione + H2O <=> Glutathione + (R)-Lactate (R01736, EC 3.1.2.6). Catalysed by hydroxyacylglutathione hydrolase: Y592_03360.
Nicotinamide-beta-riboside <=> Nicotinamide. Nicotinamide-beta-riboside + Orthophosphate <=> Nicotinamide + alpha-D-Ribose 1-phosphate (R02294, EC 2.4.2.1). Catalysed by purine-nucleoside phosphorylase: Y592_04510, Y592_08240.
Nicotinamide-beta-riboside <=> Nicotinamide D-ribonucleotide. Nicotinamide D-ribonucleotide + H2O <=> Nicotinamide-beta-riboside + Orthophosphate (R02323, EC 3.1.3.5). Catalysed by 5'/3'-nucleotidase: Y592_04430; 5'-nucleotidase / UDP-sugar diphosphatase: Y592_01815.
Nicotinamide D-ribonucleotide <=> NAD+. NAD+ + H2O <=> AMP + Nicotinamide D-ribonucleotide (R00103, EC 3.6.1.9). Catalysed by nucleoside triphosphate diphosphatase: mazG.
Nicotinamide D-ribonucleotide <=> NAD+. ATP + Nicotinamide D-ribonucleotide <=> Diphosphate + NAD+ (R00137, EC 2.7.7.18). Catalysed by nicotinate-nucleotide adenylyltransferase: nadD.
Deoxycytidine <=> Deoxyuridine. Deoxycytidine + H2O <=> Deoxyuridine + Ammonia (R02485, EC 3.5.4.5). Catalysed by cytidine deaminase: Y592_08150.
Deoxyuridine <=> dUMP. ATP + Deoxyuridine <=> ADP + dUMP (R02099, EC 2.7.1.21). Catalysed by thymidine kinase: Y592_06910.
Deoxyuridine <=> dUMP. dUMP + H2O <=> Deoxyuridine + Orthophosphate (R02102, EC 3.1.3.5). Catalysed by 5'/3'-nucleotidase: Y592_04430; 5'-nucleotidase / UDP-sugar diphosphatase: Y592_01815.
Deoxyuridine <=> Uracil. Deoxyuridine + Orthophosphate <=> Uracil + 2-Deoxy-D-ribose 1-phosphate (R02484, EC 2.4.2.2, 2.4.2.1). Catalysed by pyrimidine-nucleoside phosphorylase: Y592_00760; purine-nucleoside phosphorylase: Y592_04510, Y592_08240.
beta-D-Fructose 6-phosphate <=> alpha-D-Glucose 6-phosphate. alpha-D-Glucose 6-phosphate <=> beta-D-Fructose 6-phosphate (R02740, EC 5.3.1.9). Catalysed by glucose-6-phosphate isomerase: Y592_00775.
2-Deoxy-D-ribose 5-phosphate <=> D-Glyceraldehyde 3-phosphate. 2-Deoxy-D-ribose 5-phosphate <=> D-Glyceraldehyde 3-phosphate + Acetaldehyde (R01066, EC 4.1.2.4). Catalysed by deoxyribose-phosphate aldolase: Y592_02345.
2-Deoxy-D-ribose 5-phosphate <=> Deoxyribose. 2-Deoxy-D-ribose 5-phosphate + ADP <=> Deoxyribose + ATP (R02750, EC 2.7.1.15). Catalysed by ribokinase: Y592_03540.
3-Oxoacyl-[acyl-carrier protein] <=> (3R)-3-Hydroxyacyl-[acyl-carrier protein]. (3R)-3-Hydroxyacyl-[acyl-carrier protein] + NADP+ <=> 3-Oxoacyl-[acyl-carrier protein] + NADPH + H+ (R02767, EC 1.1.1.100). Catalysed by 3-oxoacyl-[acyl-carrier protein] reductase: Y592_00735.
(3R)-3-Hydroxyacyl-[acyl-carrier protein] <=> trans-2,3-Dehydroacyl-[acyl-carrier protein]. (3R)-3-Hydroxyacyl-[acyl-carrier protein] <=> trans-2,3-Dehydroacyl-[acyl-carrier protein] + H2O (R10208, EC 4.2.1.59). Catalysed by 3-hydroxyacyl-[acyl-carrier-protein] dehydratase: Y592_08445.
UDP-N-acetylmuramoyl-L-alanine <=> UDP-N-acetylmuramoyl-L-alanyl-D-glutamate. ATP + UDP-N-acetylmuramoyl-L-alanine + D-Glutamate <=> ADP + Orthophosphate + UDP-N-acetylmuramoyl-L-alanyl-D-glutamate (R02783, EC 6.3.2.9). Catalysed by UDP-N-acetylmuramoylalanine--D-glutamate ligase: Y592_02300.
UDP-N-acetylmuramoyl-L-alanyl-gamma-D-glutamyl-L-lysine <=> UDPMurNAc(oyl-L-Ala-D-gamma-Glu-L-Lys-D-Ala-D-Ala). ATP + UDP-N-acetylmuramoyl-L-alanyl-gamma-D-glutamyl-L-lysine + D-Alanyl-D-alanine <=> ADP + Orthophosphate + UDPMurNAc(oyl-L-Ala-D-gamma-Glu-L-Lys-D-Ala-D-Ala) (R04573, EC 6.3.2.10). Catalysed by UDP-N-acetylmuramoyl-tripeptide--D-alanyl-D-alanine ligase: Y592_03210.
UDPMurNAc(oyl-L-Ala-D-gamma-Glu-L-Lys-D-Ala-D-Ala) <=> MurAc(oyl-L-Ala-D-gamma-Glu-L-Lys-D-Ala-D-Ala)-diphospho-undecaprenol. UDPMurNAc(oyl-L-Ala-D-gamma-Glu-L-Lys-D-Ala-D-Ala) + di-trans,poly-cis-Undecaprenyl phosphate <=> UMP + MurAc(oyl-L-Ala-D-gamma-Glu-L-Lys-D-Ala-D-Ala)-diphospho-undecaprenol (R05629, EC 2.7.8.13). Catalysed by phospho-N-acetylmuramoyl-pentapeptide-transferase: mraY.
MurAc(oyl-L-Ala-D-gamma-Glu-L-Lys-D-Ala-D-Ala)-diphospho-undecaprenol <=> Undecaprenyl-diphospho-N-acetylmuramoyl-(N-acetylglucosamine)-L-alanyl-gamma-D-glutamyl-L-lysyl-D-alanyl-D-alanine. MurAc(oyl-L-Ala-D-gamma-Glu-L-Lys-D-Ala-D-Ala)-diphospho-undecaprenol + UDP-N-acetyl-alpha-D-glucosamine <=> Undecaprenyl-diphospho-N-acetylmuramoyl-(N-acetylglucosamine)-L-alanyl-gamma-D-glutamyl-L-lysyl-D-alanyl-D-alanine + UDP (R05662, EC 2.4.1.227). Catalysed by UDP-N-acetylglucosamine--N-acetylmuramyl-(pentapeptide) pyrophosphoryl-undecaprenol N-acetylglucosamine transferase: Y592_05285.
XTP <=> Xanthosine 5'-phosphate. XTP + H2O <=> Xanthosine 5'-phosphate + Diphosphate (R02720, EC 3.6.1.66). Catalysed by XTP/dITP diphosphohydrolase: Y592_02060.
Pantetheine <=> Pantetheine 4'-phosphate. ATP + Pantetheine <=> ADP + Pantetheine 4'-phosphate (R02971, EC 2.7.1.33). Catalysed by type III pantothenate kinase: Y592_07665.
UDP-N-acetylmuramoyl-L-alanine <=> UDP-N-acetylmuramate. ATP + UDP-N-acetylmuramate + L-Alanine <=> ADP + Orthophosphate + UDP-N-acetylmuramoyl-L-alanine (R03193, EC 6.3.2.8). Catalysed by UDP-N-acetylmuramate--alanine ligase: Y592_05280.
2',3'-Cyclic AMP <=> 3'-AMP. 2',3'-Cyclic AMP + H2O <=> 3'-AMP (R03537, EC 3.1.4.16). Catalysed by 2',3'-cyclic-nucleotide 2'-phosphodiesterase / 3'-nucleotidase: Y592_06915.
3'-AMP <=> Adenosine. 3'-AMP + H2O <=> Adenosine + Orthophosphate (R01562, EC 3.1.3.6). Catalysed by 2',3'-cyclic-nucleotide 2'-phosphodiesterase / 3'-nucleotidase: Y592_06915; 5'/3'-nucleotidase: Y592_04430.
2',3'-Cyclic UMP <=> 3'-UMP. 2',3'-Cyclic UMP + H2O <=> 3'-UMP (R03538, EC 3.1.4.16). Catalysed by 2',3'-cyclic-nucleotide 2'-phosphodiesterase / 3'-nucleotidase: Y592_06915.
3'-UMP <=> Uridine. 3'-UMP + H2O <=> Uridine + Orthophosphate (R01877, EC 3.1.3.6). Catalysed by 2',3'-cyclic-nucleotide 2'-phosphodiesterase / 3'-nucleotidase: Y592_06915; 5'/3'-nucleotidase: Y592_04430.
Carbamate <=> Carbamoyl phosphate. ATP + Carbamate <=> ADP + Carbamoyl phosphate (R01395, EC 2.7.2.2). Catalysed by carbamate kinase: Y592_01180.
D-Allose 6-phosphate <=> D-Allulose 6-phosphate (R09030, EC 5.3.1.6). Catalysed by ribose 5-phosphate isomerase B: Y592_06795.
L-Selenocysteine <=> L-Alanine + Hydrogen selenide. L-Selenocysteine + Reduced acceptor <=> Hydrogen selenide + L-Alanine + Acceptor (R03599, EC 4.4.1.16). Catalysed by cysteine desulfurase / selenocysteine lyase: Y592_01390.
Glutaminyl-tRNA <=> L-Glutamyl-tRNA(Gln). Glutaminyl-tRNA + L-Glutamate + Orthophosphate + ADP <=> L-Glutamyl-tRNA(Gln) + L-Glutamine + ATP + H2O (R03905, EC 6.3.5.7). Catalysed by aspartyl-tRNA(Asn)/glutamyl-tRNA(Gln) amidotransferase subunit A: gatA (Y592_05415); aspartyl-tRNA(Asn)/glutamyl-tRNA(Gln) amidotransferase subunit B: Y592_05420; aspartyl-tRNA(Asn)/glutamyl-tRNA(Gln) amidotransferase subunit C: Y592_02355.
L-Glutamyl-tRNA(Gln) <=> L-Glutamate. ATP + L-Glutamate + tRNA(Gln) <=> AMP + Diphosphate + L-Glutamyl-tRNA(Gln) (R03651, EC 6.1.1.24). Catalysed by nondiscriminating glutamyl-tRNA synthetase: gltX, Y592_06765.
2',3'-Cyclic CMP <=> 3'-CMP. 2',3'-Cyclic CMP + H2O <=> 3'-CMP (R03929, EC 3.1.4.16). Catalysed by 2',3'-cyclic-nucleotide 2'-phosphodiesterase / 3'-nucleotidase: Y592_06915.
3'-CMP <=> Cytidine. 3'-CMP + H2O <=> Cytidine + Orthophosphate (R02370, EC 3.1.3.6). Catalysed by 2',3'-cyclic-nucleotide 2'-phosphodiesterase / 3'-nucleotidase: Y592_06915; 5'/3'-nucleotidase: Y592_04430.
Globoside <=> alpha-D-Galactosyl-(1->4)-beta-D-galactosyl-(1->4)-beta-D-glucosyl-(1<->1)-ceramide. alpha-D-Galactosyl-(1->4)-beta-D-galactosyl-(1->4)-beta-D-glucosyl-(1<->1)-ceramide + N-Acetyl-D-galactosamine <=> Globoside + H2O (R04184, EC 3.2.1.52). Catalysed by hexosaminidase: Y592_07050.
alpha-D-Galactosyl-(1->4)-beta-D-galactosyl-(1->4)-beta-D-glucosyl-(1<->1)-ceramide <=> Lactosylceramide. alpha-D-Galactosyl-(1->4)-beta-D-galactosyl-(1->4)-beta-D-glucosyl-(1<->1)-ceramide + H2O <=> D-Galactose + Lactosylceramide (R03618, EC 3.2.1.22). Catalysed by alpha-galactosidase: Y592_04745.
N-Acetyl-D-galactosaminyl-(N-acetylneuraminyl)-D-galactosyl-D-glucosylceramide <=> GM3. N-Acetyl-D-galactosaminyl-(N-acetylneuraminyl)-D-galactosyl-D-glucosylceramide + H2O <=> GM3 + N-Acetyl-D-galactosamine (R04586, EC 3.2.1.52). Catalysed by hexosaminidase: Y592_07050.
L-Selenocystathionine <=> Selenohomocysteine. L-Selenocystathionine + H2O <=> Selenohomocysteine + Ammonia + Pyruvate (R04941, EC 4.4.1.13). Catalysed by cysteine-S-conjugate beta-lyase: Y592_07145.
Selenohomocysteine <=> L-Selenomethionine. Selenohomocysteine + 5-Methyltetrahydropteroyltri-L-glutamate <=> L-Selenomethionine + Tetrahydropteroyltri-L-glutamate (R09365, EC 2.1.1.13). Catalysed by 5-methyltetrahydrofolate--homocysteine methyltransferase: Y592_04830.
L-Selenomethionine <=> Selenomethionyl-tRNA(Met). ATP + L-Selenomethionine + tRNA(Met) <=> AMP + Diphosphate + Selenomethionyl-tRNA(Met) (R04773, EC 6.1.1.10). Catalysed by methionyl-tRNA synthetase: Y592_06820.
GA2 <=> Lactosylceramide. GA2 + H2O <=> Lactosylceramide + N-Acetyl-D-galactosamine (R03492, EC 3.2.1.52). Catalysed by hexosaminidase: Y592_07050.
2',3'-Cyclic GMP <=> Guanosine 3'-phosphate. 2',3'-Cyclic GMP + H2O <=> Guanosine 3'-phosphate (R05135, EC 3.1.4.16). Catalysed by 2',3'-cyclic-nucleotide 2'-phosphodiesterase / 3'-nucleotidase: Y592_06915.
Guanosine 3'-phosphate <=> Guanosine. Guanosine 3'-phosphate + H2O <=> Guanosine + Orthophosphate (R02148, EC 3.1.3.6). Catalysed by 2',3'-cyclic-nucleotide 2'-phosphodiesterase / 3'-nucleotidase: Y592_06915; 5'/3'-nucleotidase: Y592_04430.
Chloroacetic acid <=> Glycolate. Chloroacetic acid + H2O <=> Glycolate + Hydrochloric acid (R05287, EC 3.8.1.2). Catalysed by 2-haloacid dehalogenase: Y592_06075.
L-Allothreonine <=> Glycine. L-Allothreonine <=> Glycine + Acetaldehyde (R06171, EC 4.1.2.48). Catalysed by threonine aldolase: Y592_01275.
Linamarin <=> Acetone cyanohydrin. Linamarin + H2O <=> Acetone cyanohydrin + beta-D-Glucose (R10040, EC 3.2.1.21). Catalysed by beta-glucosidase: Y592_08995.
(S)-2-Aminobutanoate <=> 2-Oxobutanoate. (S)-2-Aminobutanoate + 2-Oxoglutarate <=> 2-Oxobutanoate + L-Glutamate (R10991, EC 2.6.1.42). Catalysed by branched-chain amino acid aminotransferase: Y592_04000.
Acyl-[acyl-carrier protein] <=> Acyl phosphate. Acyl-[acyl-carrier protein] + Orthophosphate <=> Acyl phosphate + Acyl-carrier protein (R12240, EC 2.3.1.274). Catalysed by phosphate acyltransferase: Y592_03130.
Daidzin <=> Daidzein. Daidzin + H2O <=> Daidzein + beta-D-Glucose (R13051, EC 3.2.1.21). Catalysed by beta-glucosidase: Y592_08995.
Acyl-[acyl-carrier protein] + Malonyl-[acyl-carrier protein] <=> 3-Oxoacyl-[acyl-carrier protein] + CO2 + Acyl-carrier protein (R02768, EC 2.3.1.179). Catalysed by 3-oxoacyl-[acyl-carrier-protein] synthase II: Y592_08450.

Other genes on the map:
Y592_02610: F0F1 ATP synthase subunit A [K02108]
Y592_02600: ATP synthase subunit B [K02109]
Y592_02605: F0F1 ATP synthase subunit C [K02110]
Y592_02590: F0F1 ATP synthase subunit alpha [K02111; EC 7.1.2.2, 7.2.2.1]
Y592_02580: F0F1 ATP synthase subunit beta [K02112; EC 7.1.2.2, 7.2.2.1]
Y592_02595: ATP synthase subunit delta [K02113]
Y592_02575: F0F1 ATP synthase subunit epsilon [K02114]
Y592_02585: ATP synthase F1 subunit gamma [K02115]
Y592_00060: peptidoglycan glycosyltransferase [K03587; EC 3.4.16.4]
Y592_03305: glycosyl transferase [K05366; EC 2.4.99.28, 3.4.16.4]
Y592_06760: peptidoglycan glycosyltransferase [K05515; EC 3.4.16.4]

Modules complete in this genome:
Cysteine biosynthesis, serine => cysteine (M00021)
Adenine ribonucleotide biosynthesis, IMP => ADP,ATP (M00049)
Guanine ribonucleotide biosynthesis, IMP => GDP,GTP (M00050)
Pyrimidine ribonucleotide biosynthesis, UMP => UDP/UTP,CDP/CTP (M00052)
C1-unit interconversion, prokaryotes (M00140)
Histidine degradation, histidine => N-formiminoglutamate => glutamate (M00045)
Glycolysis, core module involving three-carbon compounds (M00002)
Gluconeogenesis, oxaloacetate => fructose-6P (M00003)
PRPP biosynthesis, ribose-5P => PRPP (M00005)
Glycolysis (Embden-Meyerhof pathway), glucose => pyruvate (M00001)
NAD biosynthesis, aspartate => quinolinate => NAD (M00115)
Pentose phosphate pathway, non-oxidative phase, fructose-6P => ribose-5P (M00007)
Coenzyme A biosynthesis, pantothenate => CoA (M00120)
Glycine cleavage system (M00621)
F-type ATPase, prokaryotes and chloroplasts (M00157)
Phosphate acetyltransferase-acetate kinase pathway, acetyl-CoA => acetate (M00579)
Fatty acid biosynthesis, elongation (M00083)
Pyruvate oxidation, pyruvate => acetyl-CoA (M00307)
Glycogen biosynthesis, glucose-1P => glycogen/starch (M00854)
UDP-L-FucNAc biosynthesis, UDP-GlcNAc => UDP-L-FucNAc (M00923)
UDP-GlcNAc biosynthesis, prokaryotes, Fru-6P => UDP-GlcNAc (M00909)
Pyridoxal phosphate biosynthesis, R5P + glyceraldehyde-3P + glutamine => pyridoxal-P (M00916)
UDP-MurNAc biosynthesis, Fru-6P => UDP-MurNAc (M00995)
GDP-L-Fuc biosynthesis, GDP-Man => GDP-L-Fuc (M01016)
GDP-D-Rha4N biosynthesis, Fru-6P => GDP-D-Rha4N (M01006)
GDP-Man biosynthesis, Fru-6P => GDP-Man (M01000)

Related pathways:
Glycolysis / Gluconeogenesis; Citrate cycle (TCA cycle); Pentose phosphate pathway; Pentose and glucuronate interconversions; Fructose and mannose metabolism; Galactose metabolism; Fatty acid biosynthesis; Fatty acid degradation; Oxidative phosphorylation; Arginine biosynthesis; Purine metabolism; Pyrimidine metabolism; Alanine, aspartate and glutamate metabolism; Glycine, serine and threonine metabolism; Monobactam biosynthesis; Cysteine and methionine metabolism; Valine, leucine and isoleucine degradation; Valine, leucine and isoleucine biosynthesis; Lysine biosynthesis; Lysine degradation; Arginine and proline metabolism; Histidine metabolism; Tyrosine metabolism; Phenylalanine metabolism; Benzoate degradation; Tryptophan metabolism; Phenylalanine, tyrosine and tryptophan biosynthesis; Novobiocin biosynthesis; beta-Alanine metabolism; Taurine and hypotaurine metabolism; Selenocompound metabolism; Cyanoamino acid metabolism; D-Amino acid metabolism; Glutathione metabolism; Starch and sucrose metabolism; Other glycan degradation; Amino sugar and nucleotide sugar metabolism; Streptomycin biosynthesis; O-Antigen nucleotide sugar biosynthesis; O-Antigen repeat unit biosynthesis; Exopolysaccharide biosynthesis; Peptidoglycan biosynthesis; Teichoic acid biosynthesis; Glycerolipid metabolism; Inositol phosphate metabolism; Glycerophospholipid metabolism; Sphingolipid metabolism; Pyruvate metabolism; Aminobenzoate degradation; Glyoxylate and dicarboxylate metabolism; Propanoate metabolism; Styrene degradation; Butanoate metabolism; One carbon pool by folate; Methane metabolism; Carbon fixation by Calvin cycle; Other carbon fixation pathways; Thiamine metabolism; Riboflavin metabolism; Vitamin B6 metabolism; Nicotinate and nicotinamide metabolism; Pantothenate and CoA biosynthesis; Biotin metabolism; Lipoic acid metabolism; Folate biosynthesis; Porphyrin metabolism; Terpenoid backbone biosynthesis; Nitrogen metabolism; Sulfur metabolism; Degradation of flavonoids; Biosynthesis of various plant secondary metabolites
